Peptidoglycan biosynthesis in Mycobacterium tuberculosis (strain ATCC 25177 / H37Ra)
Subsystem of Path2Models BMID000000140923, a genome-scale metabolic model of Mycobacterium tuberculosis (strain ATCC 25177 / H37Ra). It holds 16 reactions and 21 genes.
The model assigns no subsystems; reactions are grouped by the KEGG pathway of their KEGG reaction, so a group may be only a fragment of its pathway. Arrows are two-way because the pipeline did not curate directions.

reaction | equation | compartment | EC | gene rule | PMID
UDP-N-acetylmuramoyl-L-alanyl-D-glutamyl-meso-2,6-diaminoheptanedioate:D-alanyl-D-alanine ligase(ADP-forming) | H(+) + UDP-N-acetylmuramoyl-L-alanyl-D-glutamyl-6-carboxy-L-lysyl-D-alanyl-D-alanine + ADP + phosphate <=> UDP-N-acetylmuramoyl-L-alanyl-D-gamma-glutamyl-meso-2,6-diaminoheptanedioate(4-) + ATP + D-alanyl-D-alanine | intracellular | 6.3.2.10, 6.3.2.15 | MRA_2172 or MetaCyc_GJ8N_2241_MONOMER | -
D-alanine:D-alanine ligase (ADP-forming) | H(+) + D-alanyl-D-alanine + ADP + phosphate <=> 2 D-alanine zwitterion + ATP | intracellular | 6.3.2.4 | MRA_3010 or MetaCyc_GJ8N_3112_MONOMER | -
UDP-N-acetylmuramoyl-L-alanyl-D-glutamyl-L-lysine:alanyl-D-alanine ligase (ADP-forming) | H(+) + ADP + UDP-N-acetyl-alpha-D-muramoyl-L-alanyl-gamma-D-glutamyl-L-lysyl-D-alanyl-D-alanine + phosphate <=> ATP + D-alanyl-D-alanine + UDP-N-acetylmuramoyl-L-alanyl-D-gamma-glutamyl-L-lysine(3-) | intracellular | 6.3.2.10 | MRA_2172 | -
UDP-N-acetylmuramoyl-L-alanyl-D-glutamate:L-lysine gamma-ligase (ADP-forming) | H(+) + ADP + UDP-N-acetylmuramoyl-L-alanyl-D-gamma-glutamyl-L-lysine(3-) + phosphate <=> ATP + L-lysinium(1+) + UDP-N-acetylmuramoyl-L-alanyl-D-glutamate(4-) | intracellular | 6.3.2.7 | MetaCyc_GJ8N_2242_MONOMER | -
UDP-N-acetylmuramoyl-L-alanyl-D-glutamate:(L)-meso-2,6-diaminoheptanedioate gamma-ligase (ADP-forming) | H(+) + UDP-N-acetylmuramoyl-L-alanyl-D-gamma-glutamyl-meso-2,6-diaminoheptanedioate(4-) + ADP + phosphate <=> ATP + meso-2,6-diaminopimelic acid dizwitterion + UDP-N-acetylmuramoyl-L-alanyl-D-glutamate(4-) | intracellular | 6.3.2.13 | MRA_2173 or MetaCyc_GJ8N_2242_MONOMER | -
UDP-N-acetylmuramoyl-L-alanine:D-glutamate ligase(ADP-forming) | H(+) + ADP + phosphate + UDP-N-acetylmuramoyl-L-alanyl-D-glutamate(4-) <=> UDP-N-acetylmuramoyl-L-alaninate(3-) + ATP + D-glutamate | intracellular | 6.3.2.9 | MRA_2170 or MetaCyc_GJ8N_2239_MONOMER | -
UDP-N-acetylmuramate:L-alanine ligase (ADP-forming) | H(+) + UDP-N-acetylmuramoyl-L-alaninate(3-) + ADP + phosphate <=> ATP + L-alanine zwitterion + UDP-N-acetyl-alpha-D-muramate | intracellular | 6.3.2.8 | MRA_2167 or MetaCyc_GJ8N_2236_MONOMER | -
UDP-N-acetylmuramate:NADP+ oxidoreductase | H(+) + NADH(2-) + UDP-N-acetyl-3-O-(1-carboxylatovinyl)-alpha-D-glucosamine <=> UDP-N-acetyl-alpha-D-muramate + NAD(+) | intracellular | 1.1.1.158 | MRA_0489 | -
UDP-N-acetylmuramate:NADP+ oxidoreductase | H(+) + UDP-N-acetyl-3-O-(1-carboxylatovinyl)-alpha-D-glucosamine + NADPH <=> NADP(+) + UDP-N-acetyl-alpha-D-muramate | intracellular | 1.1.1.158 | MRA_0489 or MetaCyc_GJ8N_496_MONOMER | -
undecaprenyl-diphosphate phosphohydrolase | H2O + Undecaprenyl diphosphate <=> H(+) + ditrans,octacis-undecaprenyl phosphate + phosphate | intracellular | 3.6.1.27 | MRA_2150 or MetaCyc_GJ8N_2218_MONOMER | -
UDPMurAc(oyl-L-Ala-D-gamma-Glu-L-Lys-D-Ala-D-Ala):undecaprenyl-phosphate phospho-N-acetylmuramoyl-pentapeptide-transferase | undecaprenyldiphosphonato-N-acetylmuramoyl-L-alanyl-D-gamma-glutamyl-L-lysyl-D-alanyl-D-alanine + UMP(2-) <=> UDP-N-acetyl-alpha-D-muramoyl-L-alanyl-gamma-D-glutamyl-L-lysyl-D-alanyl-D-alanine + ditrans,octacis-undecaprenyl phosphate | intracellular | 2.7.8.13 | MRA_2171 | -
UDP-N-acetylmuramoyl-L-alanyl-gamma-D-glutamyl-meso-2,6-diaminopimeloyl-D-alanyl-D-alanine:undecaprenyl-phosphate phospho-N-acetylmuramoyl-pentapeptide-transferase | UDP-N-acetylmuramoyl-L-alanyl-D-glutamyl-6-carboxy-L-lysyl-D-alanyl-D-alanine + ditrans,octacis-undecaprenyl phosphate <=> N-acetylmuramoyl-L-alanyl-D-glutamyl-meso-2,6-diaminopimelyl-D-alanyl-D-alanine-diphosphoundecaprenol + UMP(2-) | intracellular | 2.7.8.13 | MRA_2171 or MetaCyc_GJ8N_2240_MONOMER | -
UDP-N-acetyl-D-glucosamine:undecaprenyl-diphospho-N-acetylmuramoyl-L-alanyl-gamma-D-glutamyl-meso-2,6-diaminopimeloyl-D-alanyl-D-alanine 4-beta-N-acetylglucosaminlytransferase | H(+) + N-acetylmuramoyl-L-alanyl-D-glutamyl-meso-2,6-diaminopimelyl-D-alanyl-D-alanine-diphosphoundecaprenyl-N-acetylglucosamine + UDP <=> N-acetylmuramoyl-L-alanyl-D-glutamyl-meso-2,6-diaminopimelyl-D-alanyl-D-alanine-diphosphoundecaprenol + UDP-N-acetyl-alpha-D-glucosamine(2-) | intracellular | 2.4.1.227 | MRA_2168 or MetaCyc_GJ8N_2237_MONOMER | -
Phosphoenolpyruvate:UDP-N-acetyl-D-glucosamine 1-carboxyvinyl-transferase | UDP-N-acetyl-alpha-D-glucosamine(2-) + phosphoenolpyruvate <=> UDP-N-acetyl-3-O-(1-carboxylatovinyl)-alpha-D-glucosamine + phosphate | intracellular | 2.5.1.7 | MRA_1323 or MetaCyc_GJ8N_1364_MONOMER | -
UDP-N-acetyl-D-glucosamine:N-acetyl-alpha-D-muramyl(oyl-L-Ala-gamma-D-Glu-L-Lys-D-Ala-D-Ala)-diphosphoundecaprenol 4-beta-N-acetylglucosaminlytransferase | H(+) + undecaprenyldiphosphonato-N-acetyl-(N-acetylglucosaminyl)muramoyl-L-alanyl-gamma-D-glutamyl-L-lysyl-D-alanyl-D-alanine + UDP <=> undecaprenyldiphosphonato-N-acetylmuramoyl-L-alanyl-D-gamma-glutamyl-L-lysyl-D-alanyl-D-alanine + UDP-N-acetyl-alpha-D-glucosamine(2-) | intracellular | 2.4.1.227 | MRA_2168 or MetaCyc_GJ8N_2237_MONOMER | -
[poly-N-acetyl-D-glucosaminyl-(1->4)-(N-acetyl-D-muramoylpentapeptide)]-diphosphoundecaprenol:[N-acetyl-D-glucosaminyl-(1->4)-N-acetyl-D-muramoylpentapeptide]-diphosphoundecaprenol polysaccharidetransferase | [GlcNAc-(1->4)-Mur2Ac(oyl-L-Ala-g-D-Glu-A2pm-D-Ala-D-Ala)]n-diphosphoundecaprenol + Undecaprenyl diphosphate <=> [GlcNAc-(1->4)-Mur2Ac(oyl-L-Ala-g-D-Glu-A2pm-D-Ala-D-Ala)]n-diphosphoundecaprenol + N-acetylmuramoyl-L-alanyl-D-glutamyl-meso-2,6-diaminopimelyl-D-alanyl-D-alanine-diphosphoundecaprenyl-N-acetylglucosamine | intracellular | 2.4.1.129 | MRA_0018 | -